Exchange and demand reactions in an organism or community that the file does not name
Subsystem of Bacteroides_34 (cgj-tang/MAMBO_MCMC_run), a genome-scale metabolic model of an organism or community that the file does not name. It holds 71 reactions.

Boundary reactions, extracellular_0, both ways: Thyminose; Mg; H+; Choline; Na+; L-Glutamate; L-Rhamnose; Vitamin B12; Inosine; Phosphate; L-Lysine; Spermidine; Dulcose; Guanosine; L-Arabinose; K+; Butyro-betaine; XAN; Deoxyinosine; Deoxyadenosine; D-Ribose; chromate; L-Proline; Xylose; BET; Galactose; Fe2+; Cytidine; Deoxyguanosine; Cl-; Mn2+; Glucuronate; Zn2+; Uridine; PPi; crotonobetaine; Thymidine; Cd2+; ARSENOBETAINE; Hg2+; Sulfate; D-Galacturonate; L-Lactate; Deoxyuridine; Cbl; Cu2+; Pb; Adenosine; Co2+; Urea; Putrescine; Vitamin B12r; Deoxycytidine; fe3; H2O; CO2; O2; Myristic acid; Thiamin; ocdca; L-Tyrosine; Cobinamide; Heme; Folate; Ca2+; 4-Hydroxybenzoate; ddca; L-Phenylalanine.

Boundary reactions, cytosol_0, both ways: 4-5-dihydroxy-2-3-pentanedione; glycogen(n-1); Biomass.